The Consensus Genome-Scale Metabolic Model of Yeast (hongzhonglu/digital_cell_course): Methylglyoxal metabolism
Organism: Saccharomyces cerevisiae S288C
6 reactions and 6 genes.

reaction | equation | compartment | EC | gene rule | PMID
r_4175: Putative aryl-alcohol dehydrogenase AAD3 (EC 1.1.1.-) | NAD + 3-chlorobenzyl alcohol ⇌ H+ + NADH + 3-chlorobenzaldehyde | cytoplasm | 1.1.1.- | AAD3 or AAD4 or AAD10 or AAD14 or AAD15 or YPL088W | -
r_4176: Putative aryl-alcohol dehydrogenase AAD3 (EC 1.1.1.-) | NAD + 3-hydroxybenzyl alcohol ⇌ H+ + NADH + 3-hydroxybenzaldehyde | cytoplasm | 1.1.1.- | AAD3 or AAD4 or AAD10 or AAD14 or AAD15 or YPL088W | -
r_4177: Putative aryl-alcohol dehydrogenase AAD3 (EC 1.1.1.-) | NAD + 3-methylbenzyl alcohol ⇌ H+ + NADH + 3-methylbenzaldehyde | cytoplasm | 1.1.1.- | AAD3 or AAD4 or AAD10 or AAD14 or AAD15 or YPL088W | -
r_4178: Putative aryl-alcohol dehydrogenase AAD3 (EC 1.1.1.-) | NAD + 4-isopropylbenzyl alcohol ⇌ H+ + NADH + p-cumic aldehyde | cytoplasm | 1.1.1.- | AAD3 or AAD4 or AAD10 or AAD14 or AAD15 or YPL088W | -
r_4179: Putative aryl-alcohol dehydrogenase AAD3 (EC 1.1.1.-) | NAD + 4-methylbenzyl alcohol ⇌ H+ + NADH + 4-methylbenzaldehyde | cytoplasm | 1.1.1.- | AAD3 or AAD4 or AAD10 or AAD14 or AAD15 or YPL088W | -
r_4180: Benzyl alcohol:NAD+ oxidoreductase | NAD + benzyl alcohol ⇌ H+ + NADH + benzaldehyde | cytoplasm | 1.1.1.- | AAD3 or AAD4 or AAD10 or AAD14 or AAD15 or YPL088W | -